Metabolic pathways - Legionella hackeliae (part 5 of 6)
KEGG pathway lha01100
Organism: Legionella hackeliae (Prokaryotes > Bacteria > other Gammaproteobacteria > Legionella)
Projected from a reference pathway through KEGG orthologs, so not all of it need apply to this organism.

Further reactions:
* 3-Oxopropanoate <=> beta-Alanine. beta-Alanine + 2-Oxoglutarate <=> 3-Oxopropanoate + L-Glutamate (R00908, EC 2.6.1.19). Catalysed by 4-aminobutyrate aminotransferase / (S)-3-amino-2-methylpropionate transaminase / 5-aminovalerate transaminase: gabT.
* Propanoyl-CoA <=> Propanoyl phosphate. Propanoyl-CoA + Orthophosphate <=> Propanoyl phosphate + CoA (R00921, EC 2.3.1.8). Catalysed by phosphate acetyltransferase: LHA_2550; phosphate acetyltransferase: pta.
* Propanoyl-CoA <=> 2-Methylacetoacetyl-CoA. Propanoyl-CoA + Acetyl-CoA <=> CoA + 2-Methylacetoacetyl-CoA (R00927, EC 2.3.1.16). Catalysed by acetyl-CoA acyltransferase: fadA.
* Propanoyl-CoA <=> Enzyme N6-(S-propyldihydrolipoyl)lysine. Propanoyl-CoA + Enzyme N6-(dihydrolipoyl)lysine <=> CoA + Enzyme N6-(S-propyldihydrolipoyl)lysine (R10998, EC 2.3.1.168). Catalysed by 2-oxoisovalerate dehydrogenase E2 component (dihydrolipoyl transacylase): LHA_1574.
* L-Glutamate <=> L-Glutamine. L-Glutamine + H2O <=> L-Glutamate + Ammonia (R00256, EC 3.5.1.2, 6.3.5.5). Catalysed by glutaminase: glsA (LHA_2110); carbamoyl-phosphate synthase large subunit: carB; carbamoyl-phosphate synthase small subunit: carA.
* L-Glutamate <=> D-Glutamate (R00260, EC 5.1.1.3). Catalysed by glutamate racemase: murI (LHA_0706).
* L-Glutamate <=> (S)-1-Pyrroline-5-carboxylate. (S)-1-Pyrroline-5-carboxylate + NAD+ + 2 H2O <=> L-Glutamate + NADH + H+ (R00707, EC 1.2.1.88). Catalysed by RHH-type transcriptional regulator, proline utilization regulon repressor / proline dehydrogenase / delta 1-pyrroline-5-carboxylate dehydrogenase: putA.
* 2-Oxoglutarate <=> L-Glutamate. L-Glutamate + NAD+ + H2O <=> 2-Oxoglutarate + Ammonia + NADH + H+ (R00243, EC 1.4.1.2). Catalysed by glutamate dehydrogenase: LHA_1560.
* (4R)-4-Hydroxy-2-oxoglutarate <=> L-erythro-4-Hydroxyglutamate. L-erythro-4-Hydroxyglutamate + 2-Oxoglutarate <=> (4R)-4-Hydroxy-2-oxoglutarate + L-Glutamate (R05052, EC 2.6.1.1). Catalysed by aspartate aminotransferase: aatA.
* L-erythro-4-Hydroxyglutamate <=> L-1-Pyrroline-3-hydroxy-5-carboxylate. L-1-Pyrroline-3-hydroxy-5-carboxylate + NAD+ + 2 H2O <=> L-erythro-4-Hydroxyglutamate + NADH + H+ (R04444, EC 1.2.1.88). Catalysed by RHH-type transcriptional regulator, proline utilization regulon repressor / proline dehydrogenase / delta 1-pyrroline-5-carboxylate dehydrogenase: putA.
* L-erythro-4-Hydroxyglutamate <=> L-1-Pyrroline-3-hydroxy-5-carboxylate. L-1-Pyrroline-3-hydroxy-5-carboxylate + NADP+ + 2 H2O <=> L-erythro-4-Hydroxyglutamate + NADPH + H+ (R04445, EC 1.2.1.88). Catalysed by RHH-type transcriptional regulator, proline utilization regulon repressor / proline dehydrogenase / delta 1-pyrroline-5-carboxylate dehydrogenase: putA.
* L-erythro-4-Hydroxyglutamate <=> L-4-Hydroxyglutamate semialdehyde. L-erythro-4-Hydroxyglutamate + NADH + H+ <=> L-4-Hydroxyglutamate semialdehyde + NAD+ + H2O (R05051, EC 1.2.1.88). Catalysed by RHH-type transcriptional regulator, proline utilization regulon repressor / proline dehydrogenase / delta 1-pyrroline-5-carboxylate dehydrogenase: putA.
* (4R)-4-Hydroxy-2-oxoglutarate <=> L-erythro-4-Hydroxyglutamate. D-Aspartate + (4R)-4-Hydroxy-2-oxoglutarate <=> Oxaloacetate + L-erythro-4-Hydroxyglutamate (R05053, EC 2.6.1.21). Catalysed by D-alanine transaminase: ala (LHA_1641).
* Glycine <=> L-2-Amino-3-oxobutanoic acid. Acetyl-CoA + Glycine <=> CoA + L-2-Amino-3-oxobutanoic acid (R00371, EC 2.3.1.29). Catalysed by glycine C-acetyltransferase: kbl (LHA_0810).
* Glycine <=> L-Threonine. L-Threonine <=> Glycine + Acetaldehyde (R00751, EC 4.1.2.48). Catalysed by threonine aldolase: ltaE (LHA_2893).
* L-Threonine <=> L-2-Amino-3-oxobutanoic acid. L-Threonine + NAD+ <=> L-2-Amino-3-oxobutanoic acid + NADH + H+ (R01465, EC 1.1.1.103). Catalysed by threonine 3-dehydrogenase: tdh (LHA_0811).
* Pyruvate <=> (S)-Lactate. (S)-Lactate + 2 Ferricytochrome c <=> Pyruvate + 2 Ferrocytochrome c + 2 H+ (R00196, EC 1.1.2.3). Catalysed by L-lactate dehydrogenase (cytochrome): lldD (LHA_0433).
* Acetate <=> Acetyl adenylate. ATP + Acetate <=> Diphosphate + Acetyl adenylate (R00316, EC 6.2.1.1). Catalysed by acetyl-CoA synthetase: acsA.
* Acetyl adenylate <=> Acetyl-CoA. Acetyl adenylate + CoA <=> AMP + Acetyl-CoA (R00236, EC 6.2.1.1). Catalysed by acetyl-CoA synthetase: acsA.
* Acetyl phosphate <=> Acetate. Acetyl phosphate + H2O <=> Acetate + Orthophosphate (R00317, EC 3.6.1.7). Catalysed by acylphosphatase: acyP (LHA_1824).
* Pyruvate <=> L-Cysteine. L-Cysteine + H2O <=> Hydrogen sulfide + Pyruvate + Ammonia (R00782, EC 4.4.1.1). Catalysed by cystathionine gamma-lyase: metC.
* L-Cystine <=> Thiocysteine. L-Cystine + H2O <=> Pyruvate + Ammonia + Thiocysteine (R02408, EC 4.4.1.1). Catalysed by cystathionine gamma-lyase: metC.
* L-Cysteate <=> 3-Sulfopyruvate. L-Cysteate + 2-Oxoglutarate <=> 3-Sulfopyruvate + L-Glutamate (R02433, EC 2.6.1.1). Catalysed by aspartate aminotransferase: aatA.
* Pyruvate <=> D-Alanine. D-Alanine + 2-Oxoglutarate <=> Pyruvate + D-Glutamate (R01148, EC 2.6.1.21). Catalysed by D-alanine transaminase: ala.
* D-Alanine <=> D-Alanyl-D-alanine. ATP + 2 D-Alanine <=> ADP + Orthophosphate + D-Alanyl-D-alanine (R01150, EC 6.3.2.4). Catalysed by D-alanine-D-alanine ligase: ddl (LHA_2902).
* Pyruvate <=> D-Alanine. D-Amino acid + Pyruvate <=> 2-Oxo acid + D-Alanine (R01344, EC 2.6.1.21). Catalysed by D-alanine transaminase: ala.
* 3-Sulfinylpyruvate <=> 3-Sulfino-L-alanine. 3-Sulfino-L-alanine + 2-Oxoglutarate <=> 3-Sulfinylpyruvate + L-Glutamate (R02619, EC 2.6.1.1). Catalysed by aspartate aminotransferase: aatA.
* L-Cysteine + [Enzyme]-cysteine <=> [Enzyme]-S-sulfanylcysteine. [Enzyme]-cysteine + L-Cysteine <=> [Enzyme]-S-sulfanylcysteine + L-Alanine (R07460, EC 2.8.1.7). Catalysed by cysteine desulfurase: iscS (LHA_2202).
* Mercaptopyruvate <=> L-Cysteine. L-Cysteine + 2-Oxoglutarate <=> Mercaptopyruvate + Glutamate (R00896, EC 2.6.1.1). Catalysed by aspartate aminotransferase: aatA.
* Phosphoenolpyruvate <=> Pyruvate. Nucleoside triphosphate + Pyruvate <=> NDP + Phosphoenolpyruvate (R02320, EC 2.7.1.40). Catalysed by pyruvate kinase: pykA.
* Oxaloacetate <=> L-Aspartate. L-Aspartate + H2O + Oxygen <=> Oxaloacetate + Ammonia + Hydrogen peroxide (R00357, EC 1.4.3.16). Catalysed by L-aspartate oxidase: nadB.
* Glyoxylate <=> Glycolate. Glycolate + NAD+ <=> Glyoxylate + NADH + H+ (R00717, EC 1.1.1.29). Catalysed by glycerate dehydrogenase: hprA.
* 2-Oxoglutarate <=> Succinyl-CoA. 2-Oxoglutarate + CoA + NAD+ <=> Succinyl-CoA + CO2 + NADH + H+ (R08549, EC 1.2.1.105). Catalysed by 2-oxoglutarate dehydrogenase E1 component: odhA; dihydrolipoyl dehydrogenase: lpdA; 2-oxoglutarate dehydrogenase E2 component (dihydrolipoamide succinyltransferase): sucB.
* D-Glutamate <=> D-Glutamine. D-Glutamine + H2O <=> D-Glutamate + Ammonia (R01579, EC 3.5.1.2). Catalysed by glutaminase: glsA.
* 2-Methylprop-2-enoyl-CoA <=> (S)-3-Hydroxyisobutyryl-CoA. 2-Methylprop-2-enoyl-CoA + H2O <=> (S)-3-Hydroxyisobutyryl-CoA (R04224, EC 4.2.1.17). Catalysed by 3-hydroxyacyl-CoA dehydrogenase / enoyl-CoA hydratase / 3-hydroxybutyryl-CoA epimerase: yfcX.
* (S)-3-Hydroxyisobutyrate <=> (S)-Methylmalonate semialdehyde. (S)-3-Hydroxyisobutyrate + NAD+ <=> (S)-Methylmalonate semialdehyde + NADH + H+ (R05066, EC 1.1.1.31). Catalysed by 3-hydroxyisobutyrate dehydrogenase: mmsB (LHA_0282).
* (S)-Methylmalonate semialdehyde <=> Propanoyl-CoA. (S)-Methylmalonate semialdehyde + CoA + NAD+ <=> Propanoyl-CoA + CO2 + NADH + H+ (R00935, EC 1.2.1.27). Catalysed by malonate-semialdehyde dehydrogenase (acetylating) / methylmalonate-semialdehyde dehydrogenase: iolA.
* (S)-Methylmalonate semialdehyde <=> L-3-Aminoisobutanoate. L-3-Aminoisobutanoate + 2-Oxoglutarate <=> (S)-Methylmalonate semialdehyde + L-Glutamate (R04188, EC 2.6.1.22). Catalysed by 4-aminobutyrate aminotransferase / (S)-3-amino-2-methylpropionate transaminase / 5-aminovalerate transaminase: gabT.
* 2-Methylpropanoyl-CoA <=> [Dihydrolipoyllysine-residue (2-methylpropanoyl)transferase] S-(2-methylpropanoyl)dihydrolipoyllysine. 2-Methylpropanoyl-CoA + Enzyme N6-(dihydrolipoyl)lysine <=> CoA + [Dihydrolipoyllysine-residue (2-methylpropanoyl)transferase] S-(2-methylpropanoyl)dihydrolipoyllysine (R02662, EC 2.3.1.168). Catalysed by 2-oxoisovalerate dehydrogenase E2 component (dihydrolipoyl transacylase): LHA_1574.
* Phenylpyruvate <=> 2-Hydroxyphenylacetate. Phenylpyruvate + Oxygen <=> 2-Hydroxyphenylacetate + CO2 (R01372, EC 1.13.11.27). Catalysed by 4-hydroxyphenylpyruvate dioxygenase: LHA_0500, lly.
* D-Phenylalanine <=> Phenylpyruvate. D-Phenylalanine + 2-Oxoglutarate <=> Phenylpyruvate + D-Glutamate (R01582, EC 2.6.1.21). Catalysed by D-alanine transaminase: ala.
* 2-Phenylacetamide <=> Phenylacetic acid. 2-Phenylacetamide + H2O <=> Phenylacetic acid + Ammonia (R02540, EC 3.5.1.4). Catalysed by amidase: LHA_1620, LHA_1651, LHA_3104.
* L-Phenylalanine <=> 2-Phenylacetamide. L-Phenylalanine + Oxygen <=> 2-Phenylacetamide + CO2 (R00698, EC 1.11.1.21). Catalysed by catalase-peroxidase: katG (LHA_2511).
* L-Phenylalanine <=> L-Tyrosine. Tetrahydrobiopterin + L-Phenylalanine + Oxygen <=> Dihydrobiopterin + L-Tyrosine + H2O (R01795, EC 1.14.16.1). Catalysed by phenylalanine-4-hydroxylase: phhA (LHA_0829).
* (S)-4-Hydroxymandelate <=> 4-Hydroxyphenylglyoxylate. (S)-4-Hydroxymandelate + Oxygen <=> 4-Hydroxyphenylglyoxylate + Hydrogen peroxide (R06633, EC 1.1.3.46). Catalysed by 4-hydroxymandelate oxidase: LHA_0501.
* 4-Coumaryl alcohol <=> p-Hydroxyphenyl lignin (R04007, EC 1.11.1.21). Catalysed by catalase-peroxidase: katG.
* Coniferyl alcohol <=> Guaiacyl lignin (R02596, EC 1.11.1.21). Catalysed by catalase-peroxidase: katG.
* Sinapyl alcohol <=> Syringyl lignin (R03919, EC 1.11.1.21). Catalysed by catalase-peroxidase: katG.
* Itaconate <=> Itaconyl-CoA. ATP + Itaconate + CoA <=> ADP + Orthophosphate + Itaconyl-CoA (R02404, EC 6.2.1.5). Catalysed by succinyl-CoA synthetase alpha subunit: sucD; succinyl-CoA synthetase beta subunit: sucC.
* 2-Deoxy-5-keto-D-gluconic acid 6-phosphate <=> 2-Deoxy-5-keto-D-gluconic acid. 2-Deoxy-5-keto-D-gluconic acid + ATP <=> 2-Deoxy-5-keto-D-gluconic acid 6-phosphate + ADP (R05661, EC 2.7.1.92). Catalysed by 5-dehydro-2-deoxygluconokinase: iolCB (LHA_0079).
* D-Fructose 6-phosphate <=> D-Fructose 1,6-bisphosphate. Diphosphate + D-Fructose 6-phosphate <=> Orthophosphate + D-Fructose 1,6-bisphosphate (R00764, EC 2.7.1.90). Catalysed by ATP-dependent phosphofructokinase / diphosphate-dependent phosphofructokinase: LHA_0942.
* GTP <=> Guanosine 3'-diphosphate 5'-triphosphate. ATP + GTP <=> AMP + Guanosine 3'-diphosphate 5'-triphosphate (R00429, EC 2.7.6.5). Catalysed by GTP pyrophosphokinase: relA (LHA_1645); GTP diphosphokinase / guanosine-3',5'-bis(diphosphate) 3'-diphosphatase: spoT (LHA_0699).
* Guanosine 3',5'-bis(diphosphate) <=> GDP. Guanosine 3',5'-bis(diphosphate) + H2O <=> GDP + Diphosphate (R00336, EC 3.1.7.2). Catalysed by GTP diphosphokinase / guanosine-3',5'-bis(diphosphate) 3'-diphosphatase: spoT.
* GDP <=> GTP. GTP + Pyruvate <=> GDP + Phosphoenolpyruvate (R00430, EC 2.7.1.40). Catalysed by pyruvate kinase: pykA.
* Guanine <=> GMP. GMP + Diphosphate <=> Guanine + 5-Phospho-alpha-D-ribose 1-diphosphate (R01229, EC 2.4.2.8). Catalysed by hypoxanthine phosphoribosyltransferase: LHA_1343, hpt (LHA_1633).
* Xanthine <=> Xanthosine 5'-phosphate. Xanthosine 5'-phosphate + Diphosphate <=> Xanthine + 5-Phospho-alpha-D-ribose 1-diphosphate (R02142, EC 2.4.2.8). Catalysed by hypoxanthine phosphoribosyltransferase: LHA_1343, hpt.
* Xanthosine 5'-phosphate <=> Xanthosine. Xanthosine 5'-phosphate + H2O <=> Xanthosine + Orthophosphate (R02719, EC 3.1.3.5). Catalysed by 5'/3'-nucleotidase: surE.
* Xanthosine <=> Xanthine. Xanthosine + Orthophosphate <=> Xanthine + alpha-D-Ribose 1-phosphate (R02297, EC 2.4.2.1). Catalysed by purine-nucleoside phosphorylase: xapA.
* dGTP <=> dGMP. dGTP + H2O <=> dGMP + Diphosphate (R01855, EC 3.6.1.-). Catalysed by XTP/dITP diphosphohydrolase: LHA_0497.
* dGTP <=> Deoxyguanosine. dGTP + H2O <=> Deoxyguanosine + Triphosphate (R01856, EC 3.1.5.1). Catalysed by dGTPase: LHA_0971.
* Deoxyguanosine <=> dGMP. dGMP + H2O <=> Deoxyguanosine + Orthophosphate (R01968, EC 3.1.3.5). Catalysed by 5'/3'-nucleotidase: surE.
* Deoxyguanosine <=> Guanine. Deoxyguanosine + Orthophosphate <=> Guanine + 2-Deoxy-D-ribose 1-phosphate (R01969, EC 2.4.2.1). Catalysed by purine-nucleoside phosphorylase: xapA.
* Dihydrofolate <=> Folate. Dihydrofolate + NAD+ <=> Folate + NADH + H+ (R02235, EC 1.5.1.3). Catalysed by dihydrofolate reductase: dhfrIII.
* Folate <=> Tetrahydrofolate. Tetrahydrofolate + 2 NAD+ <=> Folate + 2 NADH + 2 H+ (R00937, EC 1.5.1.3). Catalysed by dihydrofolate reductase: dhfrIII.
* Folinic acid <=> 5,10-Methenyltetrahydrofolate. ATP + Folinic acid + H+ <=> ADP + Orthophosphate + 5,10-Methenyltetrahydrofolate (R02301, EC 6.3.3.2). Catalysed by 5-formyltetrahydrofolate cyclo-ligase: LHA_2405.
* Tetrahydrofolate <=> 10-Formyltetrahydrofolate. L-Methionyl-tRNA + 10-Formyltetrahydrofolate <=> Tetrahydrofolate + N-Formylmethionyl-tRNA (R03940, EC 2.1.2.9). Catalysed by methionyl-tRNA formyltransferase: fmt (LHA_2885).
* Folate <=> Tetrahydrofolate. Tetrahydrofolate + 2 NADP+ <=> Folate + 2 NADPH + 2 H+ (R00940, EC 1.5.1.3). Catalysed by dihydrofolate reductase: dhfrIII.
* Dihydrofolate <=> Folate. Dihydrofolate + NADP+ <=> Folate + NADPH + H+ (R02236, EC 1.5.1.3). Catalysed by dihydrofolate reductase: dhfrIII.
* P1,P4-Bis(5'-adenosyl)tetraphosphate <=> ADP. P1,P4-Bis(5'-adenosyl)tetraphosphate + H2O <=> 2 ADP (R00125, EC 3.6.1.41). Catalysed by bis(5'-nucleosyl)-tetraphosphatase (symmetrical): apaH (LHA_3193).
* Adenosine <=> Adenine. Adenosine + Orthophosphate <=> Adenine + alpha-D-Ribose 1-phosphate (R01561, EC 2.4.2.1). Catalysed by purine-nucleoside phosphorylase: xapA; purine-nucleoside/S-methyl-5'-thioadenosine phosphorylase / adenosine deaminase: LHA_1905.
* dATP <=> dADP. dATP + Pyruvate <=> dADP + Phosphoenolpyruvate (R01138, EC 2.7.1.40). Catalysed by pyruvate kinase: pykA.
* dADP <=> dAMP. ATP + dAMP <=> ADP + dADP (R01547, EC 2.7.4.3). Catalysed by adenylate kinase: adk.
* dAMP <=> Deoxyadenosine. dAMP + H2O <=> Deoxyadenosine + Orthophosphate (R02088, EC 3.1.3.5). Catalysed by 5'/3'-nucleotidase: surE.
* Deoxyadenosine <=> Deoxyinosine. Deoxyadenosine + H2O <=> Deoxyinosine + Ammonia (R02556, EC 3.5.4.4). Catalysed by adenosine deaminase: add.
* Deoxyadenosine <=> Adenine. Deoxyadenosine + Orthophosphate <=> Adenine + 2-Deoxy-D-ribose 1-phosphate (R02557, EC 2.4.2.1). Catalysed by purine-nucleoside phosphorylase: xapA.
* Hypoxanthine <=> Deoxyinosine. Deoxyinosine + Orthophosphate <=> Hypoxanthine + 2-Deoxy-D-ribose 1-phosphate (R02748, EC 2.4.2.1). Catalysed by purine-nucleoside phosphorylase: xapA.
* IMP <=> Hypoxanthine. IMP + Diphosphate <=> Hypoxanthine + 5-Phospho-alpha-D-ribose 1-diphosphate (R01132, EC 2.4.2.8). Catalysed by hypoxanthine phosphoribosyltransferase: LHA_1343, hpt.
* Dimethylallyl diphosphate <=> tRNA containing 6-isopentenyladenosine. Dimethylallyl diphosphate + tRNA adenine <=> Diphosphate + tRNA containing 6-isopentenyladenosine (R01122, EC 2.5.1.75). Catalysed by tRNA dimethylallyltransferase: miaA (LHA_2728).
* 3-Methyl-2-oxobutanoic acid <=> L-Valine. L-Valine + H2O + NAD+ <=> 3-Methyl-2-oxobutanoic acid + Ammonia + NADH + H+ (R01434, EC 1.4.1.9). Catalysed by leucine dehydrogenase: ldh (LHA_1112).
* 3-Methyl-2-oxobutanoic acid <=> [Dihydrolipoyllysine-residue (2-methylpropanoyl)transferase] S-(2-methylpropanoyl)dihydrolipoyllysine. 3-Methyl-2-oxobutanoic acid + Enzyme N6-(lipoyl)lysine <=> [Dihydrolipoyllysine-residue (2-methylpropanoyl)transferase] S-(2-methylpropanoyl)dihydrolipoyllysine + CO2 (R01701, EC 1.2.4.4). Catalysed by 2-oxoisovalerate dehydrogenase E1 component subunit alpha: pdhA; 2-oxoisovalerate dehydrogenase E1 component subunit beta: pdhB; 2-oxoisovalerate dehydrogenase E1 component: LHA_2872.
* 2-Oxobutanoate <=> 2-(alpha-Hydroxypropyl)thiamine diphosphate. 2-Oxobutanoate + Thiamin diphosphate <=> 2-(alpha-Hydroxypropyl)thiamine diphosphate + CO2 (R10996, EC 1.2.4.4). Catalysed by 2-oxoisovalerate dehydrogenase E1 component subunit alpha: pdhA; 2-oxoisovalerate dehydrogenase E1 component subunit beta: pdhB; 2-oxoisovalerate dehydrogenase E1 component: LHA_2872.
* 2-(alpha-Hydroxypropyl)thiamine diphosphate <=> Enzyme N6-(S-propyldihydrolipoyl)lysine. 2-(alpha-Hydroxypropyl)thiamine diphosphate + Enzyme N6-(lipoyl)lysine <=> Enzyme N6-(S-propyldihydrolipoyl)lysine + Thiamin diphosphate (R10997, EC 1.2.4.4). Catalysed by 2-oxoisovalerate dehydrogenase E1 component subunit alpha: pdhA; 2-oxoisovalerate dehydrogenase E1 component subunit beta: pdhB; 2-oxoisovalerate dehydrogenase E1 component: LHA_2872.
* (S)-3-Methyl-2-oxopentanoic acid <=> L-Isoleucine. L-Isoleucine + NAD+ + H2O <=> (S)-3-Methyl-2-oxopentanoic acid + Ammonia + NADH + H+ (R02196, EC 1.4.1.9). Catalysed by leucine dehydrogenase: ldh.
* (S)-3-Methyl-2-oxopentanoic acid <=> [Dihydrolipoyllysine-residue (2-methylpropanoyl)transferase] S-(2-methylbutanoyl)dihydrolipoyllysine. (S)-3-Methyl-2-oxopentanoic acid + Enzyme N6-(lipoyl)lysine <=> [Dihydrolipoyllysine-residue (2-methylpropanoyl)transferase] S-(2-methylbutanoyl)dihydrolipoyllysine + CO2 (R04225, EC 1.2.4.4). Catalysed by 2-oxoisovalerate dehydrogenase E1 component subunit alpha: pdhA; 2-oxoisovalerate dehydrogenase E1 component subunit beta: pdhB; 2-oxoisovalerate dehydrogenase E1 component: LHA_2872.
* (S)-2-Methylbutanoyl-CoA <=> [Dihydrolipoyllysine-residue (2-methylpropanoyl)transferase] S-(2-methylbutanoyl)dihydrolipoyllysine. (S)-2-Methylbutanoyl-CoA + Enzyme N6-(dihydrolipoyl)lysine <=> CoA + [Dihydrolipoyllysine-residue (2-methylpropanoyl)transferase] S-(2-methylbutanoyl)dihydrolipoyllysine (R03174, EC 2.3.1.168). Catalysed by 2-oxoisovalerate dehydrogenase E2 component (dihydrolipoyl transacylase): LHA_1574.
* D-Fructose 1-phosphate <=> Glycerone phosphate. D-Fructose 1-phosphate <=> Glycerone phosphate + D-Glyceraldehyde (R02568, EC 4.1.2.13). Catalysed by fructose-bisphosphate aldolase, class I: FBA.
* beta-D-Glucose <=> beta-D-Glucose 6-phosphate. ATP + beta-D-Glucose <=> ADP + beta-D-Glucose 6-phosphate (R01600, EC 2.7.1.2). Catalysed by glucokinase: glk.
* alpha-D-Glucose <=> Dextrin. Dextrin + H2O <=> D-Glucose + Dextrin (R01791, EC 3.2.1.3). Catalysed by glucoamylase: legY (LHA_1522).
* CTP <=> CMP. CTP + H2O <=> CMP + Diphosphate (R00515, EC 3.6.1.-). Catalysed by nucleoside triphosphate pyrophosphatase: LHA_0647, maf (LHA_2528).
* CMP <=> Cytidine. CMP + H2O <=> Cytidine + Orthophosphate (R00511, EC 3.1.3.5, 3.1.3.-). Catalysed by 5'/3'-nucleotidase: surE; pyrimidine 5'-nucleotidase: yjjG (LHA_1014).
* Cytidine <=> Uridine. Cytidine + H2O <=> Uridine + Ammonia (R01878, EC 3.5.4.5). Catalysed by cytidine deaminase: cdd (LHA_1866).
* Uracil <=> Pseudouridine 5'-phosphate. Uracil + D-Ribose 5-phosphate <=> Pseudouridine 5'-phosphate + H2O (R01055, EC 4.2.1.70). Catalysed by pseudouridylate synthase: indA (LHA_1038).
* CMP <=> Cytidine. ATP + Cytidine <=> ADP + CMP (R00513, EC 2.7.1.48). Catalysed by uridine kinase: LHA_0455, udk (LHA_0720), LHA_3014.
* CMP <=> Cytidine. UTP + Cytidine <=> UDP + CMP (R00516). Catalysed by uridine kinase: LHA_0455, udk, LHA_3014.
* CMP <=> Cytidine. GTP + Cytidine <=> GDP + CMP (R00517, EC 2.7.1.48). Catalysed by uridine kinase: LHA_0455, udk, LHA_3014.
* CMP <=> Cytidine. dATP + Cytidine <=> dADP + CMP (R01548). Catalysed by uridine kinase: LHA_0455, udk, LHA_3014.
* CMP <=> Cytidine. dGTP + Cytidine <=> dGDP + CMP (R02091). Catalysed by uridine kinase: LHA_0455, udk, LHA_3014.
* CMP <=> Cytidine. dCTP + Cytidine <=> dCDP + CMP (R02371). Catalysed by uridine kinase: LHA_0455, udk, LHA_3014.
* CMP <=> Cytidine. dUTP + Cytidine <=> dUDP + CMP (R02372). Catalysed by uridine kinase: LHA_0455, udk, LHA_3014.
* CDP <=> CMP. ATP + CMP <=> ADP + CDP (R00512, EC 2.7.4.25). Catalysed by CMP/dCMP kinase: cmk (LHA_1879).
* dCTP <=> dUTP. dCTP + H2O <=> dUTP + Ammonia (R02325, EC 3.5.4.13). Catalysed by dCTP deaminase: dcd (LHA_3122).
* dUDP <=> dUMP. ATP + dUMP <=> ADP + dUDP (R02098, EC 2.7.4.9). Catalysed by dTMP kinase: tmk.
* D-Lysine <=> 6-Amino-2-oxohexanoate. D-Lysine + 2-Oxo acid <=> 6-Amino-2-oxohexanoate + D-Amino acid (R02851, EC 2.6.1.21). Catalysed by D-alanine transaminase: ala.
* L-Serine <=> Dehydroalanine. L-Serine <=> Dehydroalanine + H2O (R00590, EC 4.3.1.17). Catalysed by L-serine dehydratase: sdaA.
* L-Serine <=> 5,10-Methylenetetrahydromethanopterin. L-Serine + 5,6,7,8-Tetrahydromethanopterin <=> 5,10-Methylenetetrahydromethanopterin + Glycine + H2O (R09099, EC 2.1.2.1). Catalysed by glycine hydroxymethyltransferase: glyA.
* Chitin <=> N-Acetyl-D-glucosamine. Chitin + H2O <=> N-Acetyl-D-glucosamine + Chitin (R01206, EC 3.2.1.14). Catalysed by chitinase: LHA_2721, LHA_2868.
* N-Acetyl-D-glucosamine <=> N-Acetyl-alpha-D-glucosamine 1-phosphate. N-Acetyl-D-glucosamine + ATP <=> N-Acetyl-alpha-D-glucosamine 1-phosphate + ADP (R08968, EC 2.7.1.162, 2.7.1.-). Catalysed by N-acetylmuramate 1-kinase: LHA_0313.
* Chitin <=> Chitobiose. Chitin + H2O <=> Chitobiose + Chitin (R02334, EC 3.2.1.14). Catalysed by chitinase: LHA_2721, LHA_2868.
* Chitobiose <=> N-Acetyl-D-glucosamine. Chitobiose + H2O <=> 2 N-Acetyl-D-glucosamine (R00022, EC 3.2.1.52). Catalysed by beta-N-acetylhexosaminidase: LHA_0025, LHA_2069.
* Uroporphyrinogen I <=> Coproporphyrinogen I. Uroporphyrinogen I <=> Coproporphyrinogen I + 4 CO2 (R04972, EC 4.1.1.37). Catalysed by uroporphyrinogen decarboxylase: hemE.
* Heme <=> Heme O. Heme + H2O + trans,trans-Farnesyl diphosphate <=> Heme O + Diphosphate (R07411, EC 2.5.1.141). Catalysed by heme o synthase: cyoE (LHA_2425).
* Heme O <=> Heme A. Heme O + H2O + 2 Acceptor <=> Heme A + 2 Reduced acceptor (R07412, EC 1.17.99.9). Catalysed by heme a synthase: LHA_2426.
* Heme <=> Biliverdin. Heme + 6 Reduced ferredoxin + 3 Oxygen + 6 H+ <=> Biliverdin + Fe2+ + CO + 6 Oxidized ferredoxin + 3 H2O (R11579, EC 1.14.15.20). Catalysed by heme oxygenase (biliverdin-producing, ferredoxin): LHA_0250.
* Hydroxyproline <=> L-1-Pyrroline-3-hydroxy-5-carboxylate. Hydroxyproline + NAD+ <=> L-1-Pyrroline-3-hydroxy-5-carboxylate + NADH + H+ (R03291, EC 1.5.1.2). Catalysed by pyrroline-5-carboxylate reductase: proC.
* Hydroxyproline <=> L-1-Pyrroline-3-hydroxy-5-carboxylate. Hydroxyproline + NADP+ <=> L-1-Pyrroline-3-hydroxy-5-carboxylate + NADPH + H+ (R03293, EC 1.5.1.2). Catalysed by pyrroline-5-carboxylate reductase: proC.
* alpha-D-Ribose 1-phosphate <=> D-Ribose 5-phosphate (R01057, EC 5.4.2.2, 5.4.2.7). Catalysed by phosphopentomutase: deoB (LHA_2844); phosphomannomutase / phosphoglucomutase: algC.
* UMP <=> UTP. UTP + H2O <=> UMP + Diphosphate (R00662, EC 3.6.1.-). Catalysed by nucleoside triphosphate pyrophosphatase: LHA_0647, maf.
* UMP <=> Uridine. UMP + H2O <=> Uridine + Orthophosphate (R00963, EC 3.1.3.5, 3.1.3.-). Catalysed by 5'/3'-nucleotidase: surE; pyrimidine 5'-nucleotidase: yjjG.
* UMP <=> Uridine. UTP + Uridine <=> UDP + UMP (R00967). Catalysed by uridine kinase: LHA_0455, udk, LHA_3014.
* UMP <=> Uridine. GTP + Uridine <=> GDP + UMP (R00968, EC 2.7.1.48). Catalysed by uridine kinase: LHA_0455, udk, LHA_3014.
* UMP <=> Uridine. ITP + Uridine <=> IDP + UMP (R00970). Catalysed by uridine kinase: LHA_0455, udk, LHA_3014.
* UMP <=> Uridine. dGTP + Uridine <=> dGDP + UMP (R01880). Catalysed by uridine kinase: LHA_0455, udk, LHA_3014.
* UMP <=> Uridine. dTTP + Uridine <=> dTDP + UMP (R02097). Catalysed by uridine kinase: LHA_0455, udk, LHA_3014.
* UMP <=> Uridine. dCTP + Uridine <=> dCDP + UMP (R02327). Catalysed by uridine kinase: LHA_0455, udk, LHA_3014.
* UMP <=> Uridine. dUTP + Uridine <=> dUDP + UMP (R02332). Catalysed by uridine kinase: LHA_0455, udk, LHA_3014.
* Thiamin diphosphate <=> Thiamin monophosphate. Thiamin diphosphate + H2O <=> Thiamin monophosphate + Orthophosphate (R00615, EC 3.6.1.-). Catalysed by ribosome biogenesis GTPase / thiamine phosphate phosphatase: rsgA.
* Thiamin diphosphate <=> Thiamin triphosphate. Thiamin diphosphate + ADP <=> Thiamin triphosphate + AMP (R11319, EC 2.7.4.3). Catalysed by adenylate kinase: adk.
* Inositol 1-phosphate <=> myo-Inositol. Inositol 1-phosphate + H2O <=> myo-Inositol + Orthophosphate (R01185, EC 3.1.3.25). Catalysed by myo-inositol-1(or 4)-monophosphatase: suhB.
* myo-Inositol <=> 2,4,6/3,5-Pentahydroxycyclohexanone. myo-Inositol + NAD+ <=> 2,4,6/3,5-Pentahydroxycyclohexanone + NADH + H+ (R01183, EC 1.1.1.18). Catalysed by myo-inositol 2-dehydrogenase / D-chiro-inositol 1-dehydrogenase: yrbE (LHA_0078).
* 2,4,6/3,5-Pentahydroxycyclohexanone <=> 3D-3,5/4-Trihydroxycyclohexane-1,2-dione. 2,4,6/3,5-Pentahydroxycyclohexanone <=> 3D-3,5/4-Trihydroxycyclohexane-1,2-dione + H2O (R02782, EC 4.2.1.44). Catalysed by inosose dehydratase: iolE (LHA_0081).
* 3D-3,5/4-Trihydroxycyclohexane-1,2-dione <=> 5-Deoxy-D-glucuronate. 3D-3,5/4-Trihydroxycyclohexane-1,2-dione + H2O <=> 5-Deoxy-D-glucuronate (R08603, EC 3.7.1.22). Catalysed by 3D-(3,5/4)-trihydroxycyclohexane-1,2-dione acylhydrolase (decyclizing): iolD (LHA_0080).
* Menaquinone <=> Menaquinol. Menaquinone + H+ + NADH <=> Menaquinol + NAD+ (R02964, EC 1.6.5.2). Catalysed by NAD(P)H dehydrogenase (quinone): wrbA (LHA_0019), wrbA (LHA_2807).
* 2-Polyprenyl-6-methoxyphenol <=> 2-Polyprenyl-6-methoxy-1,4-benzoquinone. 2-Polyprenyl-6-methoxyphenol + Oxygen <=> 2-Polyprenyl-6-methoxy-1,4-benzoquinone + H2O (R08773, EC 1.14.13.-). Catalysed by 2-octaprenyl-6-methoxyphenol hydroxylase: ubiH.
* 2-Polyprenyl-6-methoxy-1,4-benzoquinone <=> 2-Polyprenyl-3-methyl-6-methoxy-1,4-benzoquinone. 2-Polyprenyl-6-methoxy-1,4-benzoquinone + S-Adenosyl-L-methionine <=> 2-Polyprenyl-3-methyl-6-methoxy-1,4-benzoquinone + S-Adenosyl-L-homocysteine (R08774). Catalysed by demethylmenaquinone methyltransferase / 2-methoxy-6-polyprenyl-1,4-benzoquinol methylase: ubiE.
* 2-Polyprenyl-3-methyl-6-methoxy-1,4-benzoquinone <=> 2-Polyprenyl-3-methyl-5-hydroxy-6-methoxy-1,4-benzoquinone. 2-Polyprenyl-3-methyl-6-methoxy-1,4-benzoquinone + Reduced acceptor + Oxygen <=> 2-Polyprenyl-3-methyl-5-hydroxy-6-methoxy-1,4-benzoquinone + Acceptor + H2O (R08775, EC 1.14.13.-). Catalysed by 3-demethoxyubiquinol 3-hydroxylase: coq.
* Links Ubiquinol and Ubiquinone. 2 Ubiquinol + Oxygen + 4 H+ <=> 2 Ubiquinone + 2 H2O + 4 H+ (R11325, EC 7.1.1.7). Catalysed by cytochrome bd ubiquinol oxidase subunit I: cydA (LHA_0913), cydA (LHA_2507); cytochrome bd ubiquinol oxidase subunit II: LHA_0912, qxtB (LHA_2508).
* Links Ubiquinol and Ubiquinone. 2 Ubiquinol + Oxygen + 8 H+ <=> 2 Ubiquinone + 2 H2O + 8 H+ (R11335, EC 7.1.1.3). Catalysed by cytochrome o ubiquinol oxidase subunit II: cyoA (LHA_1059); cytochrome o ubiquinol oxidase subunit I: cyoB (LHA_1058).
* meso-2,6-Diaminoheptanedioate <=> UDP-N-acetylmuramoyl-L-alanyl-gamma-D-glutamyl-meso-2,6-diaminopimelate. ATP + UDP-N-acetylmuramoyl-L-alanyl-D-glutamate + meso-2,6-Diaminoheptanedioate <=> ADP + Orthophosphate + UDP-N-acetylmuramoyl-L-alanyl-gamma-D-glutamyl-meso-2,6-diaminopimelate (R02788, EC 6.3.2.13). Catalysed by UDP-N-acetylmuramoyl-L-alanyl-D-glutamate--2,6-diaminopimelate ligase: murE (LHA_2191).
* UDP-N-acetylmuramoyl-L-alanyl-gamma-D-glutamyl-meso-2,6-diaminopimelate <=> UDP-N-acetylmuramoyl-L-alanyl-D-glutamyl-6-carboxy-L-lysyl-D-alanyl-D-alanine. ATP + UDP-N-acetylmuramoyl-L-alanyl-gamma-D-glutamyl-meso-2,6-diaminopimelate + D-Alanyl-D-alanine <=> ADP + Orthophosphate + UDP-N-acetylmuramoyl-L-alanyl-D-glutamyl-6-carboxy-L-lysyl-D-alanyl-D-alanine (R04617, EC 6.3.2.10). Catalysed by UDP-N-acetylmuramoyl-tripeptide--D-alanyl-D-alanine ligase: murF (LHA_2908).
* UDP-N-acetylmuramoyl-L-alanyl-D-glutamyl-6-carboxy-L-lysyl-D-alanyl-D-alanine <=> Undecaprenyl-diphospho-N-acetylmuramoyl-L-alanyl-D-glutamyl-meso-2,6-diaminopimeloyl-D-alanyl-D-alanine. UDP-N-acetylmuramoyl-L-alanyl-D-glutamyl-6-carboxy-L-lysyl-D-alanyl-D-alanine + di-trans,poly-cis-Undecaprenyl phosphate <=> UMP + Undecaprenyl-diphospho-N-acetylmuramoyl-L-alanyl-D-glutamyl-meso-2,6-diaminopimeloyl-D-alanyl-D-alanine (R05630, EC 2.7.8.13). Catalysed by phospho-N-acetylmuramoyl-pentapeptide-transferase: mraY (LHA_2907).
* Undecaprenyl-diphospho-N-acetylmuramoyl-L-alanyl-D-glutamyl-meso-2,6-diaminopimeloyl-D-alanyl-D-alanine <=> Undecaprenyl-diphospho-N-acetylmuramoyl-(N-acetylglucosamine)-L-alanyl-D-glutamyl-meso-2,6-diaminopimeloyl-D-alanyl-D-alanine. Undecaprenyl-diphospho-N-acetylmuramoyl-L-alanyl-D-glutamyl-meso-2,6-diaminopimeloyl-D-alanyl-D-alanine + UDP-N-acetyl-alpha-D-glucosamine <=> Undecaprenyl-diphospho-N-acetylmuramoyl-(N-acetylglucosamine)-L-alanyl-D-glutamyl-meso-2,6-diaminopimeloyl-D-alanyl-D-alanine + UDP (R05032, EC 2.4.1.227). Catalysed by UDP-N-acetylglucosamine--N-acetylmuramyl-(pentapeptide) pyrophosphoryl-undecaprenol N-acetylglucosamine transferase: murG (LHA_1231).
* Cellulose <=> Cellodextrin. Cellulose + H2O <=> Cellulose + Cellodextrin (R11307, EC 3.2.1.4). Catalysed by endoglucanase: LHA_1269, LHA_2540.
* Cellodextrin <=> Cellobiose (R11308, EC 3.2.1.4). Catalysed by endoglucanase: LHA_1269, LHA_2540.
* (Indol-3-yl)acetamide <=> Indole-3-acetate. (Indol-3-yl)acetamide + H2O <=> Indole-3-acetate + Ammonia (R03096, EC 3.5.1.4). Catalysed by amidase: LHA_1620, LHA_1651, LHA_3104.
* 3-Hydroxyanthranilate <=> Cinnavalininate. 2 3-Hydroxyanthranilate + 4 Oxygen <=> Cinnavalininate + 2 Superoxide + 2 Hydrogen peroxide + 2 H+ (R02670, EC 1.11.1.21). Catalysed by catalase-peroxidase: katG.
* Nicotinate D-ribonucleotide <=> Nicotinate. Nicotinate D-ribonucleotide + Diphosphate + ADP + Orthophosphate <=> Nicotinate + 5-Phospho-alpha-D-ribose 1-diphosphate + ATP + H2O + H+ (R01724, EC 6.3.4.21). Catalysed by nicotinate phosphoribosyltransferase: pncB (LHA_1754).
* Nicotinate <=> Nicotinamide. Nicotinamide + H2O <=> Nicotinate + Ammonia (R01268, EC 3.5.1.19). Catalysed by nicotinamidase/pyrazinamidase: pncA (LHA_1753).
* Nicotinate D-ribonucleotide <=> Deamino-NAD+. Deamino-NAD+ + H2O <=> AMP + Nicotinate D-ribonucleotide (R03004, EC 3.6.1.22). Catalysed by NAD+ diphosphatase: nudC (LHA_0510).
* Nicotinate D-ribonucleotide <=> Nicotinate D-ribonucleoside. Nicotinate D-ribonucleotide + H2O <=> Nicotinate D-ribonucleoside + Orthophosphate (R03346, EC 3.1.3.5). Catalysed by 5'/3'-nucleotidase: surE.
